Pathway: Valine, leucine and isoleucine degradation - Bifidobacterium longum DJO10A
KEGG pathway blj00280
Organism: Bifidobacterium longum DJO10A (Prokaryotes > Bacteria > Actinomycetota > Bifidobacterium)
The steps and any description are KEGG's general ones. This genome's genes are matched to them by orthology.
Class: Metabolism > Amino acid metabolism

Reactions
L-Leucine <=> 4-Methyl-2-oxopentanoate. L-Leucine + 2-Oxoglutarate <=> 4-Methyl-2-oxopentanoate + L-Glutamate (R01090, EC 2.6.1.42). Catalysed by branched-chain amino acid aminotransferase: ilvE (BLD_0586).
Enzyme N6-(dihydrolipoyl)lysine => Enzyme N6-(lipoyl)lysine. Enzyme N6-(dihydrolipoyl)lysine + NAD+ <=> Enzyme N6-(lipoyl)lysine + NADH + H+ (R07618, EC 1.8.1.4). Catalysed by dihydrolipoyl dehydrogenase: lpd1 (BLD_0826).
Propanoyl-CoA => (S)-Methylmalonyl-CoA. ATP + Propanoyl-CoA + HCO3- <=> ADP + Orthophosphate + (S)-Methylmalonyl-CoA (R01859, EC 6.4.1.3). Catalysed by propionyl-CoA carboxylase beta subunit: BLD_1632; acetyl-CoA/propionyl-CoA/long-chain acyl-CoA carboxylase, biotin carboxylase, biotin carboxyl carrier protein: BLD_1631.
(S)-Methylmalonate semialdehyde => Methylmalonate. (S)-Methylmalonate semialdehyde + NAD+ + H2O <=> Methylmalonate + NADH + H+ (R03869, EC 1.2.1.3). Catalysed by aldehyde dehydrogenase (NAD+): putA1 (BLD_0881).
L-Valine <=> 3-Methyl-2-oxobutanoic acid. L-Valine + 2-Oxoglutarate <=> 3-Methyl-2-oxobutanoic acid + L-Glutamate (R01214, EC 2.6.1.42). Catalysed by branched-chain amino acid aminotransferase: ilvE.
L-Isoleucine <=> (S)-3-Methyl-2-oxopentanoic acid. L-Isoleucine + 2-Oxoglutarate <=> (S)-3-Methyl-2-oxopentanoic acid + L-Glutamate (R02199, EC 2.6.1.42). Catalysed by branched-chain amino acid aminotransferase: ilvE.
